Pathway: Homologous recombination - Marinomonas sp. RS-M-Aa-14
KEGG pathway mrsm03440
Organism: Marinomonas sp. RS-M-Aa-14 (Prokaryotes > Bacteria > other Gammaproteobacteria > Marinomonas)
Projected from a reference pathway through KEGG orthologs, so not all of it need apply to this organism.
Only part of this genome's gene assignments is listed here.
Class: Genetic Information Processing > Replication and repair

Genes:
recG (ACJ3XJ_15530): ATP-dependent DNA helicase RecG [K03655; EC 5.6.2.4]
